SRR9220223.asm1 (Gibbons-Lab/2021_microbiome_course_data): Carbohydrate Metabolism
Organism: an organism or community that the file does not name
10 reactions and 8 genes.
The model file names no subsystems; reactions are grouped by the subsystem or pathway that their identifiers have in BiGG, VMH, KEGG or MetaCyc, so a group may be only a fragment of its pathway.

reaction | equation | compartment | EC | gene rule | PMID
6-phospho-beta-galactosidase | H2O + Lactose-6-phosphate <=> D-Galactose 6-phosphate + Beta-D-Glucose | cytosol | - | k141_66_55 | -
ATP D-glucose 6-phosphotransferase | ATP + Beta-D-Glucose => ADP + Beta D glucose 6 phosphate + H+ | cytosol | - | k141_307_30 | -
Arbutin 6-phosphate glucohydrolase | Arbutin 6-phosphate + H2O => Beta D glucose 6 phosphate + Hydroquinone | cytosol | - | k141_150_24 | -
Acetate CoA ligase AMP-forming | Acetate + ATP => Acetyl adenylate + Diphosphate | cytosol | - | k141_140_112 | -
Acetyl adenylate CoA ligase AMP-forming | Acetyl adenylate + CoA <=> Acetyl-CoA + AMP | cytosol | - | k141_140_112 | -
Hexokinase (D-glucose:ATP) | ATP + D-Glucose => ADP + D-Glucose 6-phosphate + H+ | cytosol | - | k141_307_30 | -
Hexokinase (D-fructose:ATP) | ATP + D-Fructose => ADP + D-Fructose 6-phosphate + H+ | cytosol | - | k141_149_24 | -
NAD synthase (nh3) | ATP + Deamino-NAD+ + Ammonium => AMP + NAD+ + Diphosphate + H+ | cytosol | - | k141_140_48 | -
Ribokinase reversible | ATP + D-Ribose => ADP + Alpha-D-Ribose 5-phosphate + H+ | cytosol | - | k141_80_6 | -
Tagatose-6-phosphate kinase | ATP + D-Tagatose 6-phosphate => ADP + D-Tagatose 1,6-biphosphate + H+ | cytosol | - | k141_149_22 | -

Genes: k141_66_55, k141_140_112, k141_150_24, k141_307_30, k141_149_24, k141_140_48, k141_80_6, k141_149_22